Organism: Grimontia hollisae
Category: Metabolite Pathway / Metabolic
Propagated by homology from SMP0653520

Description:
The metabolism of 1-Acyl-sn-glycero-3-phosphoethanolamine compounds represents a tightly coordinated sequence of biosynthetic and degradative processes that connect lipid metabolism with central carbon pathways such as glycolysis. The pathway typically begins with the formation of glycerol 3-phosphate, generated through the NADPH-dependent reduction of dihydroxyacetone phosphate (DHAP) by glycerol-3-phosphate dehydrogenase, linking the lipid pathway to glycolytic intermediates. This glycerol 3-phosphate then serves as a foundational scaffold for phospholipid biosynthesis. In the first acylation step, glycerol-3-phosphate acyltransferase transfers an acyl group from a corresponding acyl-CoA (such as lauroyl-, myristoyl-, or palmitoyl-CoA) to the sn-1 position, producing a lysophosphatidic acid (LysoPA) species. A second acyl chain, typically unsaturated, is added at the sn-2 position by 1-acylglycerol-3-phosphate O-acyltransferase, forming a fully acylated phosphatidic acid (PA). This PA is then activated by CDP-diglyceride synthetase using cytidine triphosphate (CTP) to yield CDP-diacylglycerol (CDP-DG), a key intermediate in the biosynthesis of phospholipids. Through the action of phosphatidylserine synthase, L-serine is incorporated to form phosphatidylserine (PS), which is subsequently decarboxylated by phosphatidylserine decarboxylase to produce phosphatidylethanolamine (PE). This PE can then undergo N-acylation of its ethanolamine headgroup, catalyzed by phospholipase A1, which transfers an additional acyl group (often saturated) from an acyl-CoA to form 1-Acyl-sn-glycero-3-phosphoethanolamine (N-acyl-PE). At this point, the N-acyl-PE molecule may function as a membrane-associated signaling or structural lipid. However, it can also be routed back into central metabolism. Glycerophosphoryl diester phosphodiesterase hydrolyzes the compound to yield 1-acyl-sn-glycerol 3-phosphate, ethanolamine, and a proton. The liberated ethanolamine is further catabolized by ethanolamine ammonia-lyase, which converts it into acetaldehyde and ammonia. Acetaldehyde is then oxidized by acetaldehyde dehydrogenase in the presence of NAD⁺ and Coenzyme A to form acetyl-CoA, a core metabolic intermediate that feeds directly into the TCA cycle or glycolysis via the acetyl-CoA.

Pathway: 2-Acyl-sn-glycero-3-phosphoethanolamine (N-C18:0) metabolism (SMP0700105)